KBase model GCF_000186265.1: Fatty Acid Degradation
Organism: Cellulophaga algicola DSM 14237
3 reactions and 4 genes.
The model file names no subsystems; reactions are grouped by the subsystem or pathway that their identifiers have in BiGG, VMH, KEGG or MetaCyc, so a group may be only a fragment of its pathway.

1. (S)-3-Hydroxybutanoyl-CoA:NAD+ oxidoreductase (rxn01451_c0), EC 1.1.1.211, 1.1.1.35
   NAD + (S)-3-Hydroxybutyryl-CoA ⇌ NADH + H+ + Acetoacetyl-CoA  (cytosol)
   Genes: CELAL_RS00540
   KEGG R01975

2. Acetyl-CoA:acetyl-CoA C-acetyltransferase (rxn00178_c0), EC 2.3.1.9
   2 Acetyl-CoA ⇌ CoA + Acetoacetyl-CoA  (cytosol)
   Genes: CELAL_RS00545 or (CELAL_RS14660 and CELAL_RS00545)
   KEGG R00238

3. (S)-3-Hydroxybutanoyl-CoA hydro-lyase (rxn02167_c0), EC 4.2.1.-, 4.2.1.17, 4.2.1.55
   (S)-3-Hydroxybutyryl-CoA ⇌ H2O + Crotonyl-CoA  (cytosol)
   Genes: CELAL_RS08515
   KEGG R03026

Genes: CELAL_RS00540, CELAL_RS00545, CELAL_RS14660, CELAL_RS08515